Cholesterol metabolism in Catenibacterium mitsuokai DSM 15897
Subsystem of AGORA2 Catenibacterium mitsuokai DSM 15897, a genome-scale metabolic model of Catenibacterium mitsuokai DSM 15897, version 2.01. It holds 3 reactions and 2 genes.

1. Dimethylallyltranstransferase (DMATT), EC 2.5.1.1
   Dimethylallyl diphosphate + Isopentenyl diphosphate -> Geranyl diphosphate + Diphosphate  (cytosol)
   Genes: 451640.5.peg.1801

2. Geranyltranstransferase (GRTT), EC 2.5.1.10
   Geranyl diphosphate + Isopentenyl diphosphate -> Farnesyl diphosphate + Diphosphate  (cytosol)
   Genes: 451640.5.peg.1801

3. Farnesyltranstransferase (FRTT), EC 2.5.1.29
   Farnesyl diphosphate + Isopentenyl diphosphate -> 2-trans,6-trans,10-trans-geranylgeranyl diphosphate(3-) + Diphosphate  (cytosol)
   Genes: 451640.5.peg.147